NAD metabolism in Yersinia enterocolitica IP2222
Subsystem of AGORA2 Yersinia enterocolitica IP2222, a genome-scale metabolic model of Yersinia enterocolitica IP2222, version 2.01. It holds 21 reactions and 29 genes.

- L-aspartate + Water + O2 -> Hydrogen peroxide + Ammonium + Oxaloacetate in the cytosol. L-aspartate oxidase (EC 1.4.3.16), encoded by YEPO36_RS14930 or WP_019083735.1.
- L-aspartate + Fumarate -> proton + Iminoaspartate + Succinate in the cytosol. L-aspartate oxidase (EC 1.4.3.16), no gene assigned.
- Dihydroxyacetone phosphate + Iminoaspartate -> 2 Water + hydrogenphosphate + quinolinate(2-) in the cytosol. quinolinate synthase (EC 4.1.99.-), encoded by YEPO36_RS04920 or WP_019081134.1.
- 2 proton + 5-Phospho-alpha-D-ribose 1-diphosphate + quinolinate(2-) -> Carbon dioxide + Nicotinate D-ribonucleotide + Diphosphate in the cytosol. Nicotinate-Nucleotide Diphosphorylase (Carboxylating) (EC 2.4.2.19), encoded by YEPO36_RS16895 or WP_019081351.1.
- ATP + proton + Nicotinate D-ribonucleotide -> Deamino-NAD+ + Diphosphate in the cytosol. Nicotinate-Nucleotide Adenylyltransferase (EC 2.7.7.1, 2.7.7.18), encoded by YEPO36_RS04475 or YEPO36_RS04475.
- ATP + Deamino-NAD+ + Ammonium -> AMP + proton + Nicotinamide adenine dinucleotide + Diphosphate in the cytosol. NAD synthase (nh3) (EC 6.3.1.5, 6.3.5.1), encoded by YEPO36_RS14790 or WP_019083727.1.
- ATP + Deamino-NAD+ + L-glutamine + Water -> AMP + L-glutamate + proton + Nicotinamide adenine dinucleotide + Diphosphate in the cytosol. NAD Synthase (Glutamine-Hydrolysing) (EC 6.3.5.1), encoded by YEPO36_RS14790 or WP_019083727.1.
- Deamino-NAD+ + Water <-> AMP + 2 proton + Nicotinate D-ribonucleotide in the cytosol. Deamino-NAD+ Nucleotidohydrolase (EC 3.6.1.9), encoded by WP_019084131.1.
- 5,6-Dimethylbenzimidazole + Nicotinate D-ribonucleotide -> N1-(5-Phospho-alpha-D-ribosyl)-5,6-dimethylbenzimidazole + proton + Nicotinate in the cytosol. Nicotinate-nucleotide dimethylbenzimidazole phosphoribosyltransferase (EC 2.4.2.21), encoded by WP_019080966.1 or YEPO36_RS06040.
- proton + Nicotinate + 5-Phospho-alpha-D-ribose 1-diphosphate -> Nicotinate D-ribonucleotide + Diphosphate in the cytosol. NAPRTase (EC 2.4.2.11), encoded by YEPO36_RS11945 or WP_026017890.1.
- Water + Nicotinate D-ribonucleotide -> Nicotinate D-ribonucleoside + hydrogenphosphate in the cytosol. Nicotinate D-Ribonucleotide Phosphohydrolase (EC 3.1.3.-, 3.1.3.5), encoded by YEPO36_RS04840 or YEPO36_RS03930.
- proton + Nicotinate + alpha-D-Ribose 1-phosphate <-> Nicotinate D-ribonucleoside + hydrogenphosphate in the cytosol. nucleotide phosphatase (EC 2.4.2.1), encoded by (YEPO36_RS08865 or YEPO36_RS17425) or (WP_019080963.1 or WP_019084014.1).
- L-aspartate + O2 -> Hydrogen peroxide + proton + Iminoaspartate in the cytosol. L-aspartate oxidase (EC 1.4.3.16), encoded by YEPO36_RS14930 or WP_019083735.1.
- Water + Nicotinamide adenine dinucleotide -> AMP + 2 proton + NMN in the cytosol. NAD diphosphatase (EC 3.6.1.22, 3.6.1.9), encoded by WP_019084131.1.
- ATP + proton + NMN -> Nicotinamide adenine dinucleotide + Diphosphate in the cytosol. nicotinamide-nucleotide adenylyltransferase (EC 2.7.7.1, 2.7.7.18), encoded by YEPO36_RS17405 or YEPO36_RS04475.
- ADP + proton + NMN -> ATP + N-Ribosylnicotinamide in the cytosol. NMN phosphatase (EC 3.1.3.2), encoded by YEPO36_RS17405 or YEPO36_RS17260.
- hydrogenphosphate + N-Ribosylnicotinamide <-> proton + Nicotinamide + alpha-D-Ribose 1-phosphate in the cytosol. Purine-Nucleoside Phosphorylase (EC 2.4.2.-, 2.4.2.1), encoded by (YEPO36_RS17425 or YEPO36_RS08865) or (WP_019080963.1 or WP_019084014.1).
- Water + Nicotinamide -> Nicotinate + Ammonium in the cytosol. nicotinamidase (EC 3.5.1.19), encoded by YEPO36_RS09730.
- ATP + Nicotinamide adenine dinucleotide -> ADP + proton + Nicotinamide adenine dinucleotide phosphate in the cytosol. NAD Kinase (EC 2.7.1.23), encoded by YEPO36_RS14970.
- dTTP + Nicotinamide adenine dinucleotide -> dTDP + proton + Nicotinamide adenine dinucleotide phosphate in the cytosol. NAD kinase (dTTP) (EC 2.7.1.23), encoded by YEPO36_RS14970.
- Nicotinamide adenine dinucleotide + Nicotinamide adenine dinucleotide phosphate - reduced <-> Nicotinamide adenine dinucleotide - reduced + Nicotinamide adenine dinucleotide phosphate in the cytosol. NAD(P) transhydrogenase (B-specific) (EC 1.6.1.1), encoded by (WP_005176056.1 or YEPO36_RS22010) or YEPO36_RS08835 or (YEPO36_RS08840 or WP_005160918.1).

Genes: YEPO36_RS14930, WP_019083735.1, WP_019084131.1, YEPO36_RS14970, YEPO36_RS14790, WP_019083727.1, YEPO36_RS11945, WP_026017890.1, YEPO36_RS17405, YEPO36_RS04475, YEPO36_RS17260, YEPO36_RS09730, WP_019080966.1, YEPO36_RS06040, YEPO36_RS16895, WP_019081351.1, YEPO36_RS08865, YEPO36_RS17425, WP_019080963.1, WP_019084014.1, YEPO36_RS04840, YEPO36_RS03930, YEPO36_RS04920, WP_019081134.1, WP_005176056.1, YEPO36_RS22010, YEPO36_RS08835, YEPO36_RS08840, WP_005160918.1